Vitamin B6 metabolism in Lactobacillus delbrueckii
Subsystem of Lactobacillus delbrueckii strain Lacto_22L (Tjmoutinho/Lactobacillus), a genome-scale metabolic model of Lactobacillus delbrueckii. It holds 7 reactions and 5 genes.
The model file names no subsystems; reactions are grouped by the subsystem or pathway that their identifiers have in BiGG, VMH, KEGG or MetaCyc, so a group may be only a fragment of its pathway.

- H2O + NAD + D-Erythrose4-phosphate → NADH + 2 H+ + 4-Phosphoerythronate in the cytosol. D-erythrose 4-phosphate:NAD+ oxidoreductase (EC 1.2.1.72), encoded by 1584_._14_._peg_._1393.
- ATP + Pyridoxal ⇌ ADP + Pyridoxal phosphate + H+ in the cytosol. ATP:pyridoxal 5'-phosphotransferase (EC 2.7.1.35), encoded by 1584_._14_._peg_._1864 or 1584_._14_._peg_._731.
- H2O + 4-(Phosphonooxy)-threonine → Phosphate + 4-Hydroxy-L-threonine in the cytosol. O-Phospho-4-hydroxy-L-threonine phospho-lyase (adding water) (EC 4.2.3.1), encoded by 1584_._14_._peg_._732.
- ATP + Pyridoxol ⇌ ADP + H+ + Pyridoxine phosphate in the cytosol. ATP:pyridoxine 5'-phosphotransferase (EC 2.7.1.-, 2.7.1.35), encoded by 1584_._14_._peg_._1864 or 1584_._14_._peg_._731.
- ATP + PM ⇌ ADP + H+ + Pyridoxamine phosphate in the cytosol. ATP:pyridoxal 5'-phosphotransferase (EC 2.7.1.35), encoded by 1584_._14_._peg_._1864 or 1584_._14_._peg_._731.
- 2-Oxoglutarate + 4-(Phosphonooxy)-threonine ⇌ L-Glutamate + 2-Oxo-3-hydroxy-4-phosphobutanoate in the cytosol. O-Phospho-4-hydroxy-L-threonine:2-oxoglutarate aminotransferase (EC 2.6.1.52), encoded by 1584_._14_._peg_._1740.
- L-Glutamine + Glyceraldehyde3-phosphate + D-Ribulose5-phosphate → 3 H2O + Phosphate + Pyridoxal phosphate + L-Glutamate + H+ in the cytosol. Pyridoxal 5-phosphate synthase, no gene assigned.

Genes: 1584_._14_._peg_._1393, 1584_._14_._peg_._1864, 1584_._14_._peg_._731, 1584_._14_._peg_._732, 1584_._14_._peg_._1740